Biosynthesis of amino acids - Streptococcus mutans GS-5 (serotype c)
KEGG pathway smut01230
Organism: Streptococcus mutans GS-5 (serotype c) (Prokaryotes > Bacteria > Bacilli > Streptococcus)
The steps and any description are KEGG's general ones. This genome's genes are matched to them by orthology.
Class: Pathway map

## Valine/isoleucine biosynthesis, pyruvate => valine / 2-oxobutanoate => isoleucine (module M00019, complete in this genome)
1. Pyruvate => (S)-2-Acetolactate. (S)-2-Acetolactate + CO2 <=> 2 Pyruvate (R00226, EC 2.2.1.6). Catalysed by acetolactate synthase I/II/III large subunit: SMUGS5_00885, SMUGS5_06480; acetolactate synthase I/III small subunit: ilvH (SMUGS5_00890).
2. (S)-2-Acetolactate <=> 3-Hydroxy-3-methyl-2-oxobutanoic acid (R05071, EC 1.1.1.86). Catalysed by ketol-acid reductoisomerase: SMUGS5_00895.
3. 3-Hydroxy-3-methyl-2-oxobutanoic acid => (R)-2,3-Dihydroxy-3-methylbutanoate. (R)-2,3-Dihydroxy-3-methylbutanoate + NADP+ <=> 3-Hydroxy-3-methyl-2-oxobutanoic acid + NADPH + H+ (R04440, EC 1.1.1.86). Catalysed by ketol-acid reductoisomerase: SMUGS5_00895.
  Alternative to steps 2-3: (S)-2-Acetolactate => (R)-2,3-Dihydroxy-3-methylbutanoate. (R)-2,3-Dihydroxy-3-methylbutanoate + NADP+ <=> (S)-2-Acetolactate + NADPH + H+ (R04439, EC 1.1.1.86). Catalysed by ketol-acid reductoisomerase: SMUGS5_00895.
4. (R)-2,3-Dihydroxy-3-methylbutanoate => 3-Methyl-2-oxobutanoic acid. (R)-2,3-Dihydroxy-3-methylbutanoate <=> 3-Methyl-2-oxobutanoic acid + H2O (R04441, EC 4.2.1.9). Catalysed by dihydroxy-acid dehydratase: SMUGS5_09580.
5. 3-Methyl-2-oxobutanoic acid <=> L-Valine. L-Valine + 2-Oxoglutarate <=> 3-Methyl-2-oxobutanoic acid + L-Glutamate (R01214, EC 2.6.1.42). Catalysed by branched-chain amino acid aminotransferase: SMUGS5_05340.
6. New starting compound: 2-Oxobutanoate => (S)-2-Aceto-2-hydroxybutanoate. Pyruvate + 2-Oxobutanoate <=> (S)-2-Aceto-2-hydroxybutanoate + CO2 (R08648, EC 2.2.1.6). Catalysed by acetolactate synthase I/II/III large subunit: SMUGS5_00885, SMUGS5_06480; acetolactate synthase I/III small subunit: ilvH.
7. (S)-2-Aceto-2-hydroxybutanoate <=> (R)-3-Hydroxy-3-methyl-2-oxopentanoate (R05069, EC 1.1.1.86). Catalysed by ketol-acid reductoisomerase: SMUGS5_00895.
8. (R)-3-Hydroxy-3-methyl-2-oxopentanoate => (R)-2,3-Dihydroxy-3-methylpentanoate. (R)-2,3-Dihydroxy-3-methylpentanoate + NADP+ <=> (R)-3-Hydroxy-3-methyl-2-oxopentanoate + NADPH + H+ (R05068, EC 1.1.1.86). Catalysed by ketol-acid reductoisomerase: SMUGS5_00895.
9. (R)-2,3-Dihydroxy-3-methylpentanoate => (S)-3-Methyl-2-oxopentanoic acid. (R)-2,3-Dihydroxy-3-methylpentanoate <=> (S)-3-Methyl-2-oxopentanoic acid + H2O (R05070, EC 4.2.1.9). Catalysed by dihydroxy-acid dehydratase: SMUGS5_09580.
10. (S)-3-Methyl-2-oxopentanoic acid <=> L-Isoleucine. L-Isoleucine + 2-Oxoglutarate <=> (S)-3-Methyl-2-oxopentanoic acid + L-Glutamate (R02199, EC 2.6.1.42). Catalysed by branched-chain amino acid aminotransferase: SMUGS5_05340.

## Histidine biosynthesis, PRPP => histidine (module M00026, complete in this genome)
1. 5-Phospho-alpha-D-ribose 1-diphosphate => 1-(5-Phospho-D-ribosyl)-ATP. 1-(5-Phospho-D-ribosyl)-ATP + Diphosphate <=> ATP + 5-Phospho-alpha-D-ribose 1-diphosphate (R01071, EC 2.4.2.17). Catalysed by ATP phosphoribosyltransferase: hisG (SMUGS5_05690); ATP phosphoribosyltransferase regulatory subunit: SMUGS5_05695.
2. 1-(5-Phospho-D-ribosyl)-ATP => Phosphoribosyl-AMP. 1-(5-Phospho-D-ribosyl)-ATP + H2O <=> Phosphoribosyl-AMP + Diphosphate (R04035, EC 3.6.1.31). Catalysed by phosphoribosyl-ATP pyrophosphohydrolase: hisE (SMUGS5_05640).
3. Phosphoribosyl-AMP => 5-(5-Phospho-D-ribosylaminoformimino)-1-(5-phosphoribosyl)-imidazole-4-carboxamide. Phosphoribosyl-AMP + H2O <=> 5-(5-Phospho-D-ribosylaminoformimino)-1-(5-phosphoribosyl)-imidazole-4-carboxamide (R04037, EC 3.5.4.19). Catalysed by phosphoribosyl-AMP cyclohydrolase: SMUGS5_05650.
4. 5-(5-Phospho-D-ribosylaminoformimino)-1-(5-phosphoribosyl)-imidazole-4-carboxamide <=> N-(5'-Phospho-D-1'-ribulosylformimino)-5-amino-1-(5''-phospho-D-ribosyl)-4-imidazolecarboxamide (R04640, EC 5.3.1.16). Catalysed by phosphoribosylformimino-5-aminoimidazole carboxamide ribotide isomerase: SMUGS5_05660.
5. N-(5'-Phospho-D-1'-ribulosylformimino)-5-amino-1-(5''-phospho-D-ribosyl)-4-imidazolecarboxamide => D-erythro-1-(Imidazol-4-yl)glycerol 3-phosphate. N-(5'-Phospho-D-1'-ribulosylformimino)-5-amino-1-(5''-phospho-D-ribosyl)-4-imidazolecarboxamide + L-Glutamine <=> D-erythro-1-(Imidazol-4-yl)glycerol 3-phosphate + 1-(5'-Phosphoribosyl)-5-amino-4-imidazolecarboxamide + L-Glutamate (R04558, EC 4.3.2.10). Catalysed by imidazole glycerol-phosphate synthase subunit HisF: SMUGS5_05655; imidazole glycerol-phosphate synthase subunit HisH: hisH (SMUGS5_05665).
6. D-erythro-1-(Imidazol-4-yl)glycerol 3-phosphate => 3-(Imidazol-4-yl)-2-oxopropyl phosphate. D-erythro-1-(Imidazol-4-yl)glycerol 3-phosphate <=> 3-(Imidazol-4-yl)-2-oxopropyl phosphate + H2O (R03457, EC 4.2.1.19). Catalysed by imidazoleglycerol-phosphate dehydratase: hisB (SMUGS5_05675).
7. 3-(Imidazol-4-yl)-2-oxopropyl phosphate => L-Histidinol phosphate. L-Histidinol phosphate + 2-Oxoglutarate <=> 3-(Imidazol-4-yl)-2-oxopropyl phosphate + L-Glutamate (R03243, EC 2.6.1.9). Catalysed by histidinol-phosphate aminotransferase: SMUGS5_05700.
8. L-Histidinol phosphate => L-Histidinol. L-Histidinol phosphate + H2O <=> L-Histidinol + Orthophosphate (R03013, EC 3.1.3.15). Catalysed by histidinol-phosphatase (PHP family): SMUGS5_06635.
9. L-Histidinol => L-Histidinal. L-Histidinol + NAD+ <=> L-Histidinal + NADH + H+ (R03012, EC 1.1.1.23). Catalysed by histidinol dehydrogenase: hisD (SMUGS5_05685).
10. L-Histidinal => L-Histidine. L-Histidinal + H2O + NAD+ <=> L-Histidine + NADH + H+ (R01163, EC 1.1.1.23). Catalysed by histidinol dehydrogenase: hisD.

## Tryptophan biosynthesis, chorismate => tryptophan (module M00023, complete in this genome)
1. Chorismate => Anthranilate. Chorismate + Ammonia <=> Anthranilate + Pyruvate + H2O (R00985, EC 4.1.3.27). Catalysed by anthranilate synthase component I: SMUGS5_02335; anthranilate synthase component II: SMUGS5_02340. Alternatively: Chorismate + L-Glutamine <=> Anthranilate + Pyruvate + L-Glutamate (R00986, EC 4.1.3.27). Catalysed by anthranilate synthase component I: SMUGS5_02335; anthranilate synthase component II: SMUGS5_02340.
2. Anthranilate => N-(5-Phospho-D-ribosyl)anthranilate. N-(5-Phospho-D-ribosyl)anthranilate + Diphosphate <=> Anthranilate + 5-Phospho-alpha-D-ribose 1-diphosphate (R01073, EC 2.4.2.18). Catalysed by anthranilate phosphoribosyltransferase: trpD (SMUGS5_02345).
3. N-(5-Phospho-D-ribosyl)anthranilate <=> 1-(2-Carboxyphenylamino)-1-deoxy-D-ribulose 5-phosphate (R03509, EC 5.3.1.24). Catalysed by phosphoribosylanthranilate isomerase: SMUGS5_02355.
4. 1-(2-Carboxyphenylamino)-1-deoxy-D-ribulose 5-phosphate => Indoleglycerol phosphate. 1-(2-Carboxyphenylamino)-1-deoxy-D-ribulose 5-phosphate <=> Indoleglycerol phosphate + CO2 + H2O (R03508, EC 4.1.1.48). Catalysed by indole-3-glycerol phosphate synthase: trpC (SMUGS5_02350).
5. Indoleglycerol phosphate => L-Tryptophan. L-Serine + Indoleglycerol phosphate <=> L-Tryptophan + D-Glyceraldehyde 3-phosphate + H2O (R02722, EC 4.2.1.20). Catalysed by tryptophan synthase alpha chain: trpA (SMUGS5_02365); tryptophan synthase beta chain: SMUGS5_02360.

## Glycolysis, core module involving three-carbon compounds (module M00002, complete in this genome)
1. Glycerone phosphate <=> D-Glyceraldehyde 3-phosphate. D-Glyceraldehyde 3-phosphate <=> Glycerone phosphate (R01015, EC 5.3.1.1). Catalysed by triosephosphate isomerase (TIM): tpiA (SMUGS5_03150).
2. D-Glyceraldehyde 3-phosphate <=> 3-Phospho-D-glyceroyl phosphate. D-Glyceraldehyde 3-phosphate + Orthophosphate + NAD+ <=> 3-Phospho-D-glyceroyl phosphate + NADH + H+ (R01061, EC 1.2.1.12). Catalysed by glyceraldehyde 3-phosphate dehydrogenase (phosphorylating): SMUGS5_01485, SMUGS5_01695.
3. 3-Phospho-D-glyceroyl phosphate <=> 3-Phospho-D-glycerate. ATP + 3-Phospho-D-glycerate <=> ADP + 3-Phospho-D-glyceroyl phosphate (R01512, EC 2.7.2.3). Catalysed by phosphoglycerate kinase: pgk (SMUGS5_01490).
4. 3-Phospho-D-glycerate <=> 2-Phospho-D-glycerate. 2-Phospho-D-glycerate <=> 3-Phospho-D-glycerate (R01518, EC 5.4.2.11). Catalysed by 2,3-bisphosphoglycerate-dependent phosphoglycerate mutase: gpmA (SMUGS5_02620).
5. 2-Phospho-D-glycerate <=> Phosphoenolpyruvate. 2-Phospho-D-glycerate <=> Phosphoenolpyruvate + H2O (R00658, EC 4.2.1.11). Catalysed by enolase 1/2/3: eno (SMUGS5_05555).
6. Phosphoenolpyruvate => Pyruvate. ATP + Pyruvate <=> ADP + Phosphoenolpyruvate (R00200, EC 2.7.1.40). Catalysed by pyruvate kinase: SMUGS5_05290.

## Threonine biosynthesis, aspartate => homoserine => threonine (module M00018, complete in this genome)
1. L-Aspartate => 4-Phospho-L-aspartate. ATP + L-Aspartate <=> ADP + 4-Phospho-L-aspartate (R00480, EC 2.7.2.4). Catalysed by aspartate kinase: SMUGS5_07920.
2. 4-Phospho-L-aspartate => L-Aspartate 4-semialdehyde. L-Aspartate 4-semialdehyde + Orthophosphate + NADP+ <=> 4-Phospho-L-aspartate + NADPH + H+ (R02291, EC 1.2.1.11). Catalysed by aspartate-semialdehyde dehydrogenase: SMUGS5_04375.
3. L-Aspartate 4-semialdehyde => L-Homoserine. L-Homoserine + NAD+ <=> L-Aspartate 4-semialdehyde + NADH + H+ (R01773, EC 1.1.1.3). Catalysed by homoserine dehydrogenase: SMUGS5_04260. Alternatively: L-Homoserine + NADP+ <=> L-Aspartate 4-semialdehyde + NADPH + H+ (R01775, EC 1.1.1.3). Catalysed by homoserine dehydrogenase: SMUGS5_04260.
4. L-Homoserine => O-Phospho-L-homoserine. ATP + L-Homoserine <=> ADP + O-Phospho-L-homoserine (R01771, EC 2.7.1.39). Catalysed by homoserine kinase: SMUGS5_04265.
5. O-Phospho-L-homoserine => L-Threonine. O-Phospho-L-homoserine + H2O <=> L-Threonine + Orthophosphate (R01466, EC 4.2.3.1). Catalysed by threonine synthase: SMUGS5_00295.

## Ornithine biosynthesis, glutamate => ornithine (module M00028, complete in this genome)
1. L-Glutamate => N-Acetyl-L-glutamate. Acetyl-CoA + L-Glutamate <=> CoA + N-Acetyl-L-glutamate (R00259, EC 2.3.1.1). Catalysed by glutamate N-acetyltransferase / amino-acid N-acetyltransferase: argJ (SMUGS5_02925).
2. N-Acetyl-L-glutamate => N-Acetyl-L-glutamate 5-phosphate. ATP + N-Acetyl-L-glutamate <=> ADP + N-Acetyl-L-glutamate 5-phosphate (R02649, EC 2.7.2.8). Catalysed by acetylglutamate kinase: SMUGS5_02930.
3. N-Acetyl-L-glutamate 5-phosphate => N-Acetyl-L-glutamate 5-semialdehyde. N-Acetyl-L-glutamate 5-semialdehyde + Orthophosphate + NADP+ <=> N-Acetyl-L-glutamate 5-phosphate + NADPH + H+ (R03443, EC 1.2.1.38). Catalysed by N-acetyl-gamma-glutamyl-phosphate reductase: argC (SMUGS5_02920).
4. N-Acetyl-L-glutamate 5-semialdehyde => N-Acetylornithine. N-Acetylornithine + 2-Oxoglutarate <=> N-Acetyl-L-glutamate 5-semialdehyde + L-Glutamate (R02283, EC 2.6.1.11). Catalysed by acetylornithine/N-succinyldiaminopimelate aminotransferase: SMUGS5_02935.
5. N-Acetylornithine => L-Ornithine. N-Acetylornithine + L-Glutamate <=> L-Ornithine + N-Acetyl-L-glutamate (R02282, EC 2.3.1.35). Catalysed by glutamate N-acetyltransferase / amino-acid N-acetyltransferase: argJ.

## Serine biosynthesis, glycerate-3P => serine (module M00020, complete in this genome)
1. 3-Phospho-D-glycerate <=> 3-Phosphonooxypyruvate. 3-Phospho-D-glycerate + NAD+ <=> 3-Phosphonooxypyruvate + NADH + H+ (R01513, EC 1.1.1.95). Catalysed by D-3-phosphoglycerate dehydrogenase / 2-oxoglutarate reductase: SMUGS5_07445.
2. 3-Phosphonooxypyruvate <=> O-Phospho-L-serine. O-Phospho-L-serine + 2-Oxoglutarate <=> 3-Phosphonooxypyruvate + L-Glutamate (R04173, EC 2.6.1.52). Catalysed by phosphoserine aminotransferase: SMUGS5_07465.
3. O-Phospho-L-serine => L-Serine. O-Phospho-L-serine + H2O <=> L-Serine + Orthophosphate (R00582, EC 3.1.3.3). Catalysed by phosphoserine phosphatase: SMUGS5_05680.

## Citrate cycle, first carbon oxidation, oxaloacetate => 2-oxoglutarate (module M00010, complete in this genome)
1. Oxaloacetate + Acetyl-CoA => Citrate. Citrate + CoA <=> Acetyl-CoA + H2O + Oxaloacetate (R00351, EC 2.3.3.5). Catalysed by 2-methylcitrate synthase: SMUGS5_02960.
2. Citrate => Isocitrate. Citrate <=> cis-Aconitate + H2O (R01325, EC 4.2.1.3). Catalysed by aconitate hydratase A / 2-methylisocitrate dehydratase: SMUGS5_02955. Then: Isocitrate <=> cis-Aconitate + H2O (R01900, EC 4.2.1.3). Catalysed by aconitate hydratase A / 2-methylisocitrate dehydratase: SMUGS5_02955. Alternatively: Citrate <=> Isocitrate (R01324, EC 4.2.1.3). Catalysed by aconitate hydratase A / 2-methylisocitrate dehydratase: SMUGS5_02955.
3. Isocitrate => 2-Oxoglutarate. Isocitrate + NADP+ <=> Oxalosuccinate + NADPH + H+ (R01899, EC 1.1.1.42). Catalysed by isocitrate dehydrogenase: SMUGS5_02965. Then: Oxalosuccinate <=> 2-Oxoglutarate + CO2 (R00268, EC 1.1.1.42). Catalysed by isocitrate dehydrogenase: SMUGS5_02965. Alternatively: Isocitrate + NADP+ <=> 2-Oxoglutarate + CO2 + NADPH + H+ (R00267, EC 1.1.1.42). Catalysed by isocitrate dehydrogenase: SMUGS5_02965.

## Proline biosynthesis, glutamate => proline (module M00015, complete in this genome)
1. L-Glutamate => L-Glutamyl 5-phosphate. ATP + L-Glutamate <=> ADP + L-Glutamyl 5-phosphate (R00239, EC 2.7.2.11). Catalysed by glutamate 5-kinase: SMUGS5_01940.
2. L-Glutamyl 5-phosphate => L-Glutamate 5-semialdehyde. L-Glutamate 5-semialdehyde + Orthophosphate + NADP+ <=> L-Glutamyl 5-phosphate + NADPH + H+ (R03313, EC 1.2.1.41). Catalysed by glutamate-5-semialdehyde dehydrogenase: proA (SMUGS5_01945).
3. L-Glutamate 5-semialdehyde => (S)-1-Pyrroline-5-carboxylate. L-Glutamate 5-semialdehyde <=> (S)-1-Pyrroline-5-carboxylate + H2O (R03314). Non-enzymatic.
4. (S)-1-Pyrroline-5-carboxylate => L-Proline. L-Proline + NADP+ <=> (S)-1-Pyrroline-5-carboxylate + NADPH + H+ (R01251, EC 1.5.1.2). Catalysed by pyrroline-5-carboxylate reductase: SMUGS5_08875.

## Arginine biosynthesis, ornithine => arginine (module M00844, complete in this genome)
1. Carbamoyl phosphate + L-Ornithine => L-Citrulline. Carbamoyl phosphate + L-Ornithine <=> Orthophosphate + L-Citrulline (R01398, EC 2.1.3.3). Catalysed by ornithine carbamoyltransferase: SMUGS5_02475.
2. L-Citrulline + L-Aspartate => N-(L-Arginino)succinate. ATP + L-Citrulline + L-Aspartate <=> AMP + Diphosphate + N-(L-Arginino)succinate (R01954, EC 6.3.4.5). Catalysed by argininosuccinate synthase: SMUGS5_01360.
3. N-(L-Arginino)succinate => L-Arginine + Fumarate. N-(L-Arginino)succinate <=> Fumarate + L-Arginine (R01086, EC 4.3.2.1). Catalysed by argininosuccinate lyase: SMUGS5_01365.

## Cysteine biosynthesis, serine => cysteine (module M00021, complete in this genome)
1. L-Serine => O-Acetyl-L-serine. L-Serine + Acetyl-CoA <=> O-Acetyl-L-serine + CoA (R00586, EC 2.3.1.30). Catalysed by serine O-acetyltransferase: SMUGS5_00680.
2. O-Acetyl-L-serine + Hydrogen sulfide => L-Cysteine. O-Acetyl-L-serine + Hydrogen sulfide <=> L-Cysteine + Acetate (R00897, EC 2.5.1.47). Catalysed by cysteine synthase: SMUGS5_02145.

## Lysine biosynthesis, succinyl-DAP pathway, aspartate => lysine (module M00016, partly present)
1. L-Aspartate => 4-Phospho-L-aspartate. Reaction R00480 (SMUGS5_07920), as in step 1 of module M00018.
2. 4-Phospho-L-aspartate => L-Aspartate 4-semialdehyde. Reaction R02291 (SMUGS5_04375), as in step 2 of module M00018.
3. L-Aspartate 4-semialdehyde => (2S,4S)-4-Hydroxy-2,3,4,5-tetrahydrodipicolinate. L-Aspartate 4-semialdehyde + Pyruvate <=> (2S,4S)-4-Hydroxy-2,3,4,5-tetrahydrodipicolinate + H2O (R10147, EC 4.3.3.7). Catalysed by 4-hydroxy-tetrahydrodipicolinate synthase: SMUGS5_04380.
4. (2S,4S)-4-Hydroxy-2,3,4,5-tetrahydrodipicolinate => 2,3,4,5-Tetrahydrodipicolinate. 2,3,4,5-Tetrahydrodipicolinate + NAD+ + H2O <=> (2S,4S)-4-Hydroxy-2,3,4,5-tetrahydrodipicolinate + NADH + H+ (R04198, EC 1.17.1.8). Catalysed by 4-hydroxy-tetrahydrodipicolinate reductase: SMUGS5_03990. Alternatively: 2,3,4,5-Tetrahydrodipicolinate + NADP+ + H2O <=> (2S,4S)-4-Hydroxy-2,3,4,5-tetrahydrodipicolinate + NADPH + H+ (R04199, EC 1.17.1.8). Catalysed by 4-hydroxy-tetrahydrodipicolinate reductase: SMUGS5_03990.
5. 2,3,4,5-Tetrahydrodipicolinate => N-Succinyl-2-L-amino-6-oxoheptanedioate. Succinyl-CoA + 2,3,4,5-Tetrahydrodipicolinate + H2O <=> CoA + N-Succinyl-2-L-amino-6-oxoheptanedioate (R04365, EC 2.3.1.117). Catalysed by 2,3,4,5-tetrahydropyridine-2,6-dicarboxylate N-succinyltransferase: SMUGS5_01285.
6. N-Succinyl-2-L-amino-6-oxoheptanedioate => N-Succinyl-LL-2,6-diaminoheptanedioate. N-Succinyl-LL-2,6-diaminoheptanedioate + 2-Oxoglutarate <=> N-Succinyl-2-L-amino-6-oxoheptanedioate + L-Glutamate (R04475, EC 2.6.1.17). Catalysed by acetylornithine/N-succinyldiaminopimelate aminotransferase: SMUGS5_02935.
7. N-Succinyl-LL-2,6-diaminoheptanedioate => LL-2,6-Diaminoheptanedioate. N-Succinyl-LL-2,6-diaminoheptanedioate + H2O <=> Succinate + LL-2,6-Diaminoheptanedioate (R02734, EC 3.5.1.18). Catalysed by succinyl-diaminopimelate desuccinylase: SMUGS5_08675.
8. LL-2,6-Diaminoheptanedioate => meso-2,6-Diaminoheptanedioate. Reaction R02735. No gene is listed for this step.
9. meso-2,6-Diaminoheptanedioate => L-Lysine. meso-2,6-Diaminoheptanedioate <=> L-Lysine + CO2 (R00451, EC 4.1.1.20). Catalysed by diaminopimelate decarboxylase: SMUGS5_07785.

## Methionine biosynthesis, aspartate => homoserine => methionine (module M00017, partly present)
1. L-Aspartate => 4-Phospho-L-aspartate. Reaction R00480 (SMUGS5_07920), as in step 1 of module M00018.
2. 4-Phospho-L-aspartate => L-Aspartate 4-semialdehyde. Reaction R02291 (SMUGS5_04375), as in step 2 of module M00018.
3. L-Aspartate 4-semialdehyde => L-Homoserine. Reaction R01773 (SMUGS5_04260), as in step 3 of module M00018. Alternatively: Reaction R01775 (SMUGS5_04260), as in step 3 of module M00018.
4. L-Homoserine => O-Succinyl-L-homoserine. Succinyl-CoA + L-Homoserine <=> CoA + O-Succinyl-L-homoserine (R01777, EC 2.3.1.46). Catalysed by homoserine O-succinyltransferase/O-acetyltransferase: SMUGS5_06540.
5. O-Succinyl-L-homoserine => L-Cystathionine. Reaction R03260. No gene is listed for this step.
6. From the product of step 3: L-Homoserine => O-Phospho-L-homoserine. Reaction R01771 (SMUGS5_04265), as in step 4 of module M00018.
7. O-Phospho-L-homoserine => L-Cystathionine. Reaction R13363. No gene is listed for this step.
8. L-Cystathionine => L-Homocysteine. L-Cystathionine + H2O <=> L-Homocysteine + Ammonia + Pyruvate (R01286, EC 4.4.1.13). Catalysed by cysteine-S-conjugate beta-lyase: SMUGS5_07560.
9. L-Homocysteine => L-Methionine. 5-Methyltetrahydrofolate + L-Homocysteine <=> Tetrahydrofolate + L-Methionine (R00946, EC 2.1.1.13). Catalysed by methionine synthase / methylenetetrahydrofolate reductase (NADH): SMUGS5_03885. Alternatively: 5-Methyltetrahydropteroyltri-L-glutamate + L-Homocysteine <=> Tetrahydropteroyltri-L-glutamate + L-Methionine (R04405, EC 2.1.1.14). Catalysed by 5-methyltetrahydropteroyltriglutamate--homocysteine methyltransferase: SMUGS5_03880.

## Lysine biosynthesis, acetyl-DAP pathway, aspartate => lysine (module M00525, partly present)
1. L-Aspartate => 4-Phospho-L-aspartate. Reaction R00480 (SMUGS5_07920), as in step 1 of module M00018.
2. 4-Phospho-L-aspartate => L-Aspartate 4-semialdehyde. Reaction R02291 (SMUGS5_04375), as in step 2 of module M00018.
3. L-Aspartate 4-semialdehyde => (2S,4S)-4-Hydroxy-2,3,4,5-tetrahydrodipicolinate. Reaction R10147 (SMUGS5_04380), as in step 3 of module M00016.
4. (2S,4S)-4-Hydroxy-2,3,4,5-tetrahydrodipicolinate => 2,3,4,5-Tetrahydrodipicolinate. Reaction R04198 (SMUGS5_03990), as in step 4 of module M00016. Alternatively: Reaction R04199 (SMUGS5_03990), as in step 4 of module M00016.
5. 2,3,4,5-Tetrahydrodipicolinate => N-Acetyl-L-2-amino-6-oxopimelate. Reaction R04364. No gene is listed for this step.
6. N-Acetyl-L-2-amino-6-oxopimelate => N6-Acetyl-LL-2,6-diaminoheptanedioate. N6-Acetyl-LL-2,6-diaminoheptanedioate + 2-Oxoglutarate <=> N-Acetyl-L-2-amino-6-oxopimelate + L-Glutamate (R04467, EC 2.6.1.-). Catalysed by aminotransferase: SMUGS5_00100.
7. N6-Acetyl-LL-2,6-diaminoheptanedioate => LL-2,6-Diaminoheptanedioate. N6-Acetyl-LL-2,6-diaminoheptanedioate + H2O <=> Acetate + LL-2,6-Diaminoheptanedioate (R02733, EC 3.5.1.47). Catalysed by N-acetyldiaminopimelate deacetylase: SMUGS5_01290.
8. LL-2,6-Diaminoheptanedioate => meso-2,6-Diaminoheptanedioate. Reaction R02735. No gene is listed for this step.
9. meso-2,6-Diaminoheptanedioate => L-Lysine. Reaction R00451 (SMUGS5_07785), as in step 9 of module M00016.

## Shikimate pathway, phosphoenolpyruvate + erythrose-4P => chorismate (module M00022, partly present)
1. Phosphoenolpyruvate + D-Erythrose 4-phosphate => 2-Dehydro-3-deoxy-D-arabino-heptonate 7-phosphate. Phosphoenolpyruvate + D-Erythrose 4-phosphate + H2O <=> 2-Dehydro-3-deoxy-D-arabino-heptonate 7-phosphate + Orthophosphate (R01826, EC 2.5.1.54). Catalysed by 3-deoxy-7-phosphoheptulonate synthase: SMUGS5_08250, SMUGS5_08255.
2. 2-Dehydro-3-deoxy-D-arabino-heptonate 7-phosphate => 3-Dehydroquinate. 2-Dehydro-3-deoxy-D-arabino-heptonate 7-phosphate <=> 3-Dehydroquinate + Orthophosphate (R03083, EC 4.2.3.4). Catalysed by 3-dehydroquinate synthase: aroB (SMUGS5_03420).
3. 3-Dehydroquinate => 3-Dehydroshikimate. 3-Dehydroquinate <=> 3-Dehydroshikimate + H2O (R03084, EC 4.2.1.10). Catalysed by 3-dehydroquinate dehydratase I: aroD (SMUGS5_03410).
4. 3-Dehydroshikimate => Shikimate. Reaction R02413. No gene is listed for this step.
5. Shikimate => Shikimate 3-phosphate. ATP + Shikimate <=> ADP + Shikimate 3-phosphate (R02412, EC 2.7.1.71). Catalysed by shikimate kinase: SMUGS5_03445.
6. Shikimate 3-phosphate => 5-O-(1-Carboxyvinyl)-3-phosphoshikimate. Phosphoenolpyruvate + Shikimate 3-phosphate <=> Orthophosphate + 5-O-(1-Carboxyvinyl)-3-phosphoshikimate (R03460, EC 2.5.1.19). Catalysed by 3-phosphoshikimate 1-carboxyvinyltransferase: SMUGS5_03440.
7. 5-O-(1-Carboxyvinyl)-3-phosphoshikimate => Chorismate. 5-O-(1-Carboxyvinyl)-3-phosphoshikimate <=> Chorismate + Orthophosphate (R01714, EC 4.2.3.5). Catalysed by chorismate synthase: SMUGS5_03425.

## Pentose phosphate pathway, non-oxidative phase, fructose-6P => ribose-5P (module M00007, partly present)
1. D-Fructose 6-phosphate + D-Glyceraldehyde 3-phosphate <=> D-Erythrose 4-phosphate + D-Xylulose 5-phosphate (R01067, EC 2.2.1.1). Catalysed by transketolase: SMUGS5_01165.
2. D-Erythrose 4-phosphate + D-Fructose 6-phosphate <=> Sedoheptulose 7-phosphate + D-Glyceraldehyde 3-phosphate. Reaction R08575. No gene is listed for this step.
3. Sedoheptulose 7-phosphate + D-Glyceraldehyde 3-phosphate <=> D-Ribose 5-phosphate + D-Xylulose 5-phosphate (R01641, EC 2.2.1.1). Catalysed by transketolase: SMUGS5_01165.
4. D-Xylulose 5-phosphate <=> D-Ribulose 5-phosphate. D-Ribulose 5-phosphate <=> D-Xylulose 5-phosphate (R01529, EC 5.1.3.1). Catalysed by ribulose-phosphate 3-epimerase: SMUGS5_01445.
5. D-Ribulose 5-phosphate <=> D-Ribose 5-phosphate. D-Ribose 5-phosphate <=> D-Ribulose 5-phosphate (R01056, EC 5.3.1.6). Catalysed by ribose 5-phosphate isomerase A: SMUGS5_05490.

## Phenylalanine biosynthesis, chorismate => phenylpyruvate => phenylalanine (module M00024, partly present)
1. Chorismate <=> Prephenate (R01715, EC 5.4.99.5). Catalysed by chorismate mutase: SMUGS5_05775.
2. Prephenate => Phenylpyruvate. Prephenate <=> Phenylpyruvate + H2O + CO2 (R01373, EC 4.2.1.51). Catalysed by prephenate dehydratase: SMUGS5_03450.
3. Phenylpyruvate => L-Phenylalanine. L-Phenylalanine + 2-Oxoglutarate <=> Phenylpyruvate + L-Glutamate (R00694, EC 2.6.1.9). Catalysed by histidinol-phosphate aminotransferase: SMUGS5_05700.

## Tyrosine biosynthesis, chorismate => HPP => tyrosine (module M00025, partly present)
1. Chorismate => Prephenate. Reaction R01715 (SMUGS5_05775), as in step 1 of module M00024.
2. Prephenate => 3-(4-Hydroxyphenyl)pyruvate. Prephenate + NAD+ <=> 3-(4-Hydroxyphenyl)pyruvate + CO2 + NADH + H+ (R01728, EC 1.3.1.12). Catalysed by prephenate dehydrogenase: SMUGS5_03430.
3. 3-(4-Hydroxyphenyl)pyruvate => L-Tyrosine. L-Tyrosine + 2-Oxoglutarate <=> 3-(4-Hydroxyphenyl)pyruvate + L-Glutamate (R00734, EC 2.6.1.9). Catalysed by histidinol-phosphate aminotransferase: SMUGS5_05700.

## Isoleucine biosynthesis, pyruvate => 2-oxobutanoate (module M00535, partly present)
1. Pyruvate => (R)-2-Methylmalate. Reaction R07399. No gene is listed for this step.
2. (R)-2-Methylmalate => 2-Methylmaleate. (R)-2-Methylmalate <=> 2-Methylmaleate + H2O (R03896, EC 4.2.1.35). Catalysed by 3-isopropylmalate/(R)-2-methylmalate dehydratase large subunit: SMUGS5_06160; 3-isopropylmalate/(R)-2-methylmalate dehydratase small subunit: leuD (SMUGS5_06155).
3. 2-Methylmaleate => D-erythro-3-Methylmalate. 2-Methylmaleate + H2O <=> D-erythro-3-Methylmalate (R03898, EC 4.2.1.35). Catalysed by 3-isopropylmalate/(R)-2-methylmalate dehydratase large subunit: SMUGS5_06160; 3-isopropylmalate/(R)-2-methylmalate dehydratase small subunit: leuD.
4. D-erythro-3-Methylmalate => 2-Oxobutanoate. 2-Oxobutanoate + CO2 + NADH + H+ <=> D-erythro-3-Methylmalate + NAD+ (R00994, EC 1.1.1.85). Catalysed by 3-isopropylmalate dehydrogenase: SMUGS5_06165.

## Cysteine biosynthesis, methionine => cysteine (module M00609, partly present)
1. L-Methionine => S-Adenosyl-L-methionine. Orthophosphate + Diphosphate + S-Adenosyl-L-methionine <=> ATP + L-Methionine + H2O (R00177, EC 2.5.1.6). Catalysed by S-adenosylmethionine synthetase: SMUGS5_07080.
2. S-Adenosyl-L-methionine => S-Adenosyl-L-homocysteine. Reaction R10404. No gene is listed for this step.
3. S-Adenosyl-L-homocysteine => S-Ribosyl-L-homocysteine. S-Adenosyl-L-homocysteine + H2O <=> S-Ribosyl-L-homocysteine + Adenine (R00194, EC 3.2.2.9). Catalysed by adenosylhomocysteine nucleosidase: SMUGS5_07345.
4. S-Ribosyl-L-homocysteine => L-Homocysteine. S-Ribosyl-L-homocysteine <=> (S)-4,5-Dihydroxypentane-2,3-dione + L-Homocysteine (R01291, EC 4.4.1.21). Catalysed by S-ribosylhomocysteine lyase: SMUGS5_02045.
5. L-Homocysteine => L-Cystathionine. Reaction R10305. No gene is listed for this step.
6. L-Cystathionine => L-Cysteine. Reaction R01001. No gene is listed for this step.

## Formaldehyde assimilation, ribulose monophosphate pathway (module M00345, partly present)
1. D-Ribulose 5-phosphate + Formaldehyde <=> D-arabino-Hex-3-ulose 6-phosphate. Reaction R05338. No gene is listed for this step.
2. D-arabino-Hex-3-ulose 6-phosphate <=> D-Fructose 6-phosphate. Reaction R05339. No gene is listed for this step.
3. D-Fructose 6-phosphate <=> D-Fructose 1,6-bisphosphate. ATP + D-Fructose 6-phosphate <=> ADP + D-Fructose 1,6-bisphosphate (R00756, EC 2.7.1.11). Catalysed by 6-phosphofructokinase 1: SMUGS5_05295.
4. D-Fructose 1,6-bisphosphate <=> D-Glyceraldehyde 3-phosphate. D-Fructose 1,6-bisphosphate <=> Glycerone phosphate + D-Glyceraldehyde 3-phosphate (R01068, EC 4.1.2.13). Catalysed by fructose-bisphosphate aldolase, class II: SMUGS5_00415, SMUGS5_02225.

## Further reactions
  L-Threonine => 2-Oxobutanoate. L-Threonine <=> 2-Oxobutanoate + Ammonia (R00996, EC 4.3.1.19). Catalysed by threonine dehydratase: SMUGS5_00900.
  L-Arogenate => L-Phenylalanine. L-Arogenate <=> L-Phenylalanine + H2O + CO2 (R00691, EC 4.2.1.51). Catalysed by prephenate dehydratase: SMUGS5_03450.
  D-Ribose 5-phosphate => 5-Phospho-alpha-D-ribose 1-diphosphate. ATP + D-Ribose 5-phosphate <=> AMP + 5-Phospho-alpha-D-ribose 1-diphosphate (R01049, EC 2.7.6.1). Catalysed by ribose-phosphate pyrophosphokinase: SMUGS5_00095, SMUGS5_04620.
  3-Methyl-2-oxobutanoic acid => alpha-Isopropylmalate. alpha-Isopropylmalate + CoA <=> Acetyl-CoA + 3-Methyl-2-oxobutanoic acid + H2O (R01213, EC 2.3.3.13). Catalysed by 2-isopropylmalate synthase: SMUGS5_06170.
  alpha-Isopropylmalate => (2R,3S)-3-Isopropylmalate. (2R,3S)-3-Isopropylmalate <=> alpha-Isopropylmalate (R10170, EC 4.2.1.33). Catalysed by 3-isopropylmalate/(R)-2-methylmalate dehydratase large subunit: SMUGS5_06160; 3-isopropylmalate/(R)-2-methylmalate dehydratase small subunit: leuD.
  (2R,3S)-3-Isopropylmalate => 4-Methyl-2-oxopentanoate. (2R,3S)-3-Isopropylmalate + NAD+ <=> 4-Methyl-2-oxopentanoate + CO2 + NADH + H+ (R10052, EC 1.1.1.85). Catalysed by 3-isopropylmalate dehydrogenase: SMUGS5_06165.
  L-Glutamate => L-Glutamine. ATP + L-Glutamate + Ammonia <=> ADP + Orthophosphate + L-Glutamine (R00253, EC 6.3.1.2). Catalysed by glutamine synthetase: SMUGS5_01505.
  L-Glutamine => L-Glutamate. 2 L-Glutamate + NADP+ <=> L-Glutamine + 2-Oxoglutarate + NADPH + H+ (R00114, EC 1.4.1.13). Catalysed by glutamate synthase (NADPH) large chain: SMUGS5_01510; glutamate synthase (NADPH) small chain: gltD (SMUGS5_01515).
  Glycine <=> L-Serine. 5,10-Methylenetetrahydrofolate + Glycine + H2O <=> Tetrahydrofolate + L-Serine (R00945, EC 2.1.2.1). Catalysed by glycine hydroxymethyltransferase: glyA (SMUGS5_04780).
  L-Serine => Pyruvate. L-Serine <=> Pyruvate + Ammonia (R00220, EC 4.3.1.19). Catalysed by threonine dehydratase: SMUGS5_00900.
  2-Oxoglutarate <=> L-Glutamate. L-Alanine + 2-Oxoglutarate <=> Pyruvate + L-Glutamate (R00258, EC 2.6.1.2). Catalysed by alanine-synthesizing transaminase: SMUGS5_08205.
  (S)-1-Pyrroline-5-carboxylate => L-Proline. L-Proline + NAD+ <=> (S)-1-Pyrroline-5-carboxylate + NADH + H+ (R01248, EC 1.5.1.2). Catalysed by pyrroline-5-carboxylate reductase: SMUGS5_08875.
  O-Phospho-L-serine => L-Cysteine. O-Phospho-L-serine + Hydrogen sulfide <=> L-Cysteine + Orthophosphate (R07274, EC 2.5.1.47). Catalysed by cysteine synthase: SMUGS5_02145.
  L-Histidinol => L-Histidine. L-Histidinol + 2 NAD+ + H2O <=> L-Histidine + 2 NADH + 2 H+ (R01158, EC 1.1.1.23). Catalysed by histidinol dehydrogenase: hisD.
  L-Leucine <=> 4-Methyl-2-oxopentanoate. L-Leucine + 2-Oxoglutarate <=> 4-Methyl-2-oxopentanoate + L-Glutamate (R01090, EC 2.6.1.42). Catalysed by branched-chain amino acid aminotransferase: SMUGS5_05340.

## Modules complete in this genome
  Valine/isoleucine biosynthesis, pyruvate => valine / 2-oxobutanoate => isoleucine (M00019)
  Serine biosynthesis, glycerate-3P => serine (M00020)
  Cysteine biosynthesis, serine => cysteine (M00021)
  Tryptophan biosynthesis, chorismate => tryptophan (M00023)
  Histidine biosynthesis, PRPP => histidine (M00026)
  Ornithine biosynthesis, glutamate => ornithine (M00028)
  Citrate cycle, first carbon oxidation, oxaloacetate => 2-oxoglutarate (M00010)
  Glycolysis, core module involving three-carbon compounds (M00002)
  PRPP biosynthesis, ribose-5P => PRPP (M00005)
  Proline biosynthesis, glutamate => proline (M00015)
  Threonine biosynthesis, aspartate => homoserine => threonine (M00018)
  Isoleucine biosynthesis, threonine => 2-oxobutanoate => isoleucine (M00570)
  Leucine biosynthesis, 2-oxoisovalerate => 2-oxoisocaproate (M00432)
  Arginine biosynthesis, ornithine => arginine (M00844)
